Pathway: Biosynthesis of secondary metabolites - Arcobacter defluvii (part 1 of 2)
KEGG pathway adz01110
Organism: Arcobacter defluvii (Prokaryotes > Bacteria > Campylobacterota > Arcobacter)
Genes are placed on KEGG's reference pathway by orthology. The organism may not use every step.
Class: Pathway map

Valine/isoleucine biosynthesis, pyruvate => valine / 2-oxobutanoate => isoleucine (module M00019, complete in this genome)
1. Pyruvate <=> (S)-2-Acetolactate. (S)-2-Acetolactate + CO2 <=> 2 Pyruvate (R00226, EC 2.2.1.6). Catalysed by acetolactate synthase I/II/III large subunit: ilvI (ADFLV_1540), als (ADFLV_2925); acetolactate synthase I/III small subunit: ilvH (ADFLV_1541).
2. (S)-2-Acetolactate <=> 3-Hydroxy-3-methyl-2-oxobutanoic acid (R05071, EC 1.1.1.86). Catalysed by ketol-acid reductoisomerase: ilvC (ADFLV_0386).
3. 3-Hydroxy-3-methyl-2-oxobutanoic acid <=> (R)-2,3-Dihydroxy-3-methylbutanoate. (R)-2,3-Dihydroxy-3-methylbutanoate + NADP+ <=> 3-Hydroxy-3-methyl-2-oxobutanoic acid + NADPH + H+ (R04440, EC 1.1.1.86). Catalysed by ketol-acid reductoisomerase: ilvC.
* Alternative to steps 2-3: (S)-2-Acetolactate => (R)-2,3-Dihydroxy-3-methylbutanoate. (R)-2,3-Dihydroxy-3-methylbutanoate + NADP+ <=> (S)-2-Acetolactate + NADPH + H+ (R04439, EC 1.1.1.86). Catalysed by ketol-acid reductoisomerase: ilvC.
4. (R)-2,3-Dihydroxy-3-methylbutanoate <=> 3-Methyl-2-oxobutanoic acid. (R)-2,3-Dihydroxy-3-methylbutanoate <=> 3-Methyl-2-oxobutanoic acid + H2O (R04441, EC 4.2.1.9). Catalysed by dihydroxy-acid dehydratase: ilvD (ADFLV_2767).
5. 3-Methyl-2-oxobutanoic acid <=> L-Valine. L-Valine + 2-Oxoglutarate <=> 3-Methyl-2-oxobutanoic acid + L-Glutamate (R01214, EC 2.6.1.42). Catalysed by branched-chain amino acid aminotransferase: ilvE (ADFLV_0210).
6. New starting compound: 2-Oxobutanoate <=> (S)-2-Aceto-2-hydroxybutanoate. Pyruvate + 2-Oxobutanoate <=> (S)-2-Aceto-2-hydroxybutanoate + CO2 (R08648, EC 2.2.1.6). Catalysed by acetolactate synthase I/II/III large subunit: ilvI, als; acetolactate synthase I/III small subunit: ilvH.
7. (S)-2-Aceto-2-hydroxybutanoate <=> (R)-3-Hydroxy-3-methyl-2-oxopentanoate (R05069, EC 1.1.1.86). Catalysed by ketol-acid reductoisomerase: ilvC.
8. (R)-3-Hydroxy-3-methyl-2-oxopentanoate <=> (R)-2,3-Dihydroxy-3-methylpentanoate. (R)-2,3-Dihydroxy-3-methylpentanoate + NADP+ <=> (R)-3-Hydroxy-3-methyl-2-oxopentanoate + NADPH + H+ (R05068, EC 1.1.1.86). Catalysed by ketol-acid reductoisomerase: ilvC.
9. (R)-2,3-Dihydroxy-3-methylpentanoate <=> (S)-3-Methyl-2-oxopentanoic acid. (R)-2,3-Dihydroxy-3-methylpentanoate <=> (S)-3-Methyl-2-oxopentanoic acid + H2O (R05070, EC 4.2.1.9). Catalysed by dihydroxy-acid dehydratase: ilvD.
10. (S)-3-Methyl-2-oxopentanoic acid <=> L-Isoleucine. L-Isoleucine + 2-Oxoglutarate <=> (S)-3-Methyl-2-oxopentanoic acid + L-Glutamate (R02199, EC 2.6.1.42). Catalysed by branched-chain amino acid aminotransferase: ilvE.

Histidine biosynthesis, PRPP => histidine (module M00026, complete in this genome)
1. 5-Phospho-alpha-D-ribose 1-diphosphate <=> 1-(5-Phospho-D-ribosyl)-ATP. 1-(5-Phospho-D-ribosyl)-ATP + Diphosphate <=> ATP + 5-Phospho-alpha-D-ribose 1-diphosphate (R01071, EC 2.4.2.17). Catalysed by ATP phosphoribosyltransferase: hisG(S) (ADFLV_0482).
2. 1-(5-Phospho-D-ribosyl)-ATP <=> Phosphoribosyl-AMP. 1-(5-Phospho-D-ribosyl)-ATP + H2O <=> Phosphoribosyl-AMP + Diphosphate (R04035, EC 3.6.1.31). Catalysed by phosphoribosyl-AMP cyclohydrolase / phosphoribosyl-ATP pyrophosphohydrolase: hisIE (ADFLV_0207).
3. Phosphoribosyl-AMP <=> 5-(5-Phospho-D-ribosylaminoformimino)-1-(5-phosphoribosyl)-imidazole-4-carboxamide. Phosphoribosyl-AMP + H2O <=> 5-(5-Phospho-D-ribosylaminoformimino)-1-(5-phosphoribosyl)-imidazole-4-carboxamide (R04037, EC 3.5.4.19). Catalysed by phosphoribosyl-AMP cyclohydrolase / phosphoribosyl-ATP pyrophosphohydrolase: hisIE.
4. 5-(5-Phospho-D-ribosylaminoformimino)-1-(5-phosphoribosyl)-imidazole-4-carboxamide <=> N-(5'-Phospho-D-1'-ribulosylformimino)-5-amino-1-(5''-phospho-D-ribosyl)-4-imidazolecarboxamide (R04640, EC 5.3.1.16). Catalysed by phosphoribosylformimino-5-aminoimidazole carboxamide ribotide isomerase: hisA (ADFLV_0622).
5. N-(5'-Phospho-D-1'-ribulosylformimino)-5-amino-1-(5''-phospho-D-ribosyl)-4-imidazolecarboxamide <=> D-erythro-1-(Imidazol-4-yl)glycerol 3-phosphate. N-(5'-Phospho-D-1'-ribulosylformimino)-5-amino-1-(5''-phospho-D-ribosyl)-4-imidazolecarboxamide + L-Glutamine <=> D-erythro-1-(Imidazol-4-yl)glycerol 3-phosphate + 1-(5'-Phosphoribosyl)-5-amino-4-imidazolecarboxamide + L-Glutamate (R04558, EC 4.3.2.10). Catalysed by imidazole glycerol-phosphate synthase subunit HisF: hisF (ADFLV_0141); imidazole glycerol-phosphate synthase subunit HisH: hisH (ADFLV_0624).
6. D-erythro-1-(Imidazol-4-yl)glycerol 3-phosphate <=> 3-(Imidazol-4-yl)-2-oxopropyl phosphate. D-erythro-1-(Imidazol-4-yl)glycerol 3-phosphate <=> 3-(Imidazol-4-yl)-2-oxopropyl phosphate + H2O (R03457, EC 4.2.1.19). Catalysed by imidazoleglycerol-phosphate dehydratase: hisB (ADFLV_1191).
7. 3-(Imidazol-4-yl)-2-oxopropyl phosphate <=> L-Histidinol phosphate. L-Histidinol phosphate + 2-Oxoglutarate <=> 3-(Imidazol-4-yl)-2-oxopropyl phosphate + L-Glutamate (R03243, EC 2.6.1.9). Catalysed by histidinol-phosphate aminotransferase: hisC (ADFLV_2728).
8. L-Histidinol phosphate <=> L-Histidinol. L-Histidinol phosphate + H2O <=> L-Histidinol + Orthophosphate (R03013, EC 3.1.3.15). Catalysed by histidinol-phosphatase (PHP family): hisJ (ADFLV_2598).
9. L-Histidinol <=> L-Histidinal. L-Histidinol + NAD+ <=> L-Histidinal + NADH + H+ (R03012, EC 1.1.1.23). Catalysed by histidinol dehydrogenase: hisD (ADFLV_0525).
10. L-Histidinal <=> L-Histidine. L-Histidinal + H2O + NAD+ <=> L-Histidine + NADH + H+ (R01163, EC 1.1.1.23). Catalysed by histidinol dehydrogenase: hisD.

Heme biosynthesis, plants and bacteria, glutamate => heme (module M00121, complete in this genome)
1. L-Glutamate <=> L-Glutamyl-tRNA(Glu). tRNA(Glu) + L-Glutamate + ATP <=> L-Glutamyl-tRNA(Glu) + Diphosphate + AMP (R05578, EC 6.1.1.17). Catalysed by glutamyl-tRNA synthetase: gltX2 (ADFLV_0145), gltX1 (ADFLV_1575).
2. L-Glutamyl-tRNA(Glu) <=> (S)-4-Amino-5-oxopentanoate. L-Glutamyl-tRNA(Glu) + NADPH + H+ <=> (S)-4-Amino-5-oxopentanoate + tRNA(Glu) + NADP+ (R04109, EC 1.2.1.70). Catalysed by glutamyl-tRNA reductase: hemA (ADFLV_0528).
3. (S)-4-Amino-5-oxopentanoate <=> 5-Aminolevulinate. 5-Aminolevulinate <=> (S)-4-Amino-5-oxopentanoate (R02272, EC 5.4.3.8). Catalysed by glutamate-1-semialdehyde 2,1-aminomutase: hemL (ADFLV_1877).
4. 5-Aminolevulinate <=> Porphobilinogen. 2 5-Aminolevulinate <=> Porphobilinogen + 2 H2O (R00036, EC 4.2.1.24). Catalysed by porphobilinogen synthase: hemB (ADFLV_1621).
5. Porphobilinogen <=> Hydroxymethylbilane. 4 Porphobilinogen + H2O <=> Hydroxymethylbilane + 4 Ammonia (R00084, EC 2.5.1.61). Catalysed by hydroxymethylbilane synthase: hemC (ADFLV_0431).
6. Hydroxymethylbilane <=> Uroporphyrinogen III. Hydroxymethylbilane <=> Uroporphyrinogen III + H2O (R03165, EC 4.2.1.75). Catalysed by uroporphyrinogen-III synthase: hemD (ADFLV_1547).
7. Uroporphyrinogen III <=> Coproporphyrinogen III. Uroporphyrinogen III <=> Coproporphyrinogen III + 4 CO2 (R03197, EC 4.1.1.37). Catalysed by uroporphyrinogen decarboxylase: hemE (ADFLV_2364).
8. Coproporphyrinogen III <=> Protoporphyrinogen IX. Coproporphyrinogen III + Oxygen <=> Protoporphyrinogen IX + 2 CO2 + 2 H2O (R03220, EC 1.3.3.3). Catalysed by coproporphyrinogen III oxidase: hemF (ADFLV_1225). Alternatively: Coproporphyrinogen III + 2 S-Adenosyl-L-methionine <=> Protoporphyrinogen IX + 2 CO2 + 2 L-Methionine + 2 5'-Deoxyadenosine (R06895, EC 1.3.98.3). Catalysed by oxygen-independent coproporphyrinogen III oxidase: hemN2 (ADFLV_1628).
9. Protoporphyrinogen IX => Protoporphyrin. Protoporphyrinogen IX + 3 Acceptor <=> Protoporphyrin + 3 Reduced acceptor (R12605, EC 1.3.99.-). Catalysed by protoporphyrinogen IX oxidase: ADFLV_0135.
10. Protoporphyrin <=> Heme. Protoporphyrin + Fe2+ <=> Heme + 2 H+ (R00310, EC 4.98.1.1). Catalysed by protoporphyrin/coproporphyrin ferrochelatase: hemH1 (ADFLV_0683), hemH2 (ADFLV_1780).

Shikimate pathway, phosphoenolpyruvate + erythrose-4P => chorismate (module M00022, complete in this genome)
1. Phosphoenolpyruvate + D-Erythrose 4-phosphate <=> 2-Dehydro-3-deoxy-D-arabino-heptonate 7-phosphate. Phosphoenolpyruvate + D-Erythrose 4-phosphate + H2O <=> 2-Dehydro-3-deoxy-D-arabino-heptonate 7-phosphate + Orthophosphate (R01826, EC 2.5.1.54). Catalysed by 3-deoxy-7-phosphoheptulonate synthase: aroG (ADFLV_0373).
2. 2-Dehydro-3-deoxy-D-arabino-heptonate 7-phosphate <=> 3-Dehydroquinate. 2-Dehydro-3-deoxy-D-arabino-heptonate 7-phosphate <=> 3-Dehydroquinate + Orthophosphate (R03083, EC 4.2.3.4). Catalysed by 3-dehydroquinate synthase: aroB (ADFLV_1765).
3. 3-Dehydroquinate <=> 3-Dehydroshikimate. 3-Dehydroquinate <=> 3-Dehydroshikimate + H2O (R03084, EC 4.2.1.10). Catalysed by 3-dehydroquinate dehydratase II: aroD (ADFLV_0634).
4. 3-Dehydroshikimate <=> Shikimate. Shikimate + NADP+ <=> 3-Dehydroshikimate + NADPH + H+ (R02413, EC 1.1.1.25). Catalysed by shikimate dehydrogenase: aroE (ADFLV_1469).
5. Shikimate <=> Shikimate 3-phosphate. ATP + Shikimate <=> ADP + Shikimate 3-phosphate (R02412, EC 2.7.1.71). Catalysed by shikimate kinase: aroK (ADFLV_0524).
6. Shikimate 3-phosphate <=> 5-O-(1-Carboxyvinyl)-3-phosphoshikimate. Phosphoenolpyruvate + Shikimate 3-phosphate <=> Orthophosphate + 5-O-(1-Carboxyvinyl)-3-phosphoshikimate (R03460, EC 2.5.1.19). Catalysed by 3-phosphoshikimate 1-carboxyvinyltransferase: aroA (ADFLV_2669).
7. 5-O-(1-Carboxyvinyl)-3-phosphoshikimate <=> Chorismate. 5-O-(1-Carboxyvinyl)-3-phosphoshikimate <=> Chorismate + Orthophosphate (R01714, EC 4.2.3.5). Catalysed by chorismate synthase: aroC (ADFLV_2142).

Tryptophan biosynthesis, chorismate => tryptophan (module M00023, complete in this genome)
1. Chorismate <=> Anthranilate. Chorismate + Ammonia <=> Anthranilate + Pyruvate + H2O (R00985, EC 4.1.3.27). Catalysed by anthranilate synthase component I: trpE (ADFLV_0804); anthranilate synthase component II: trpG (ADFLV_2615). Alternatively: Chorismate + L-Glutamine <=> Anthranilate + Pyruvate + L-Glutamate (R00986, EC 4.1.3.27). Catalysed by anthranilate synthase component I: trpE; anthranilate synthase component II: trpG.
2. Anthranilate <=> N-(5-Phospho-D-ribosyl)anthranilate. N-(5-Phospho-D-ribosyl)anthranilate + Diphosphate <=> Anthranilate + 5-Phospho-alpha-D-ribose 1-diphosphate (R01073, EC 2.4.2.18). Catalysed by anthranilate phosphoribosyltransferase: ADFLV_0505, trpD (ADFLV_1659).
3. N-(5-Phospho-D-ribosyl)anthranilate <=> 1-(2-Carboxyphenylamino)-1-deoxy-D-ribulose 5-phosphate (R03509, EC 5.3.1.24). Catalysed by phosphoribosylanthranilate isomerase: trpF (ADFLV_1025).
4. 1-(2-Carboxyphenylamino)-1-deoxy-D-ribulose 5-phosphate <=> Indoleglycerol phosphate. 1-(2-Carboxyphenylamino)-1-deoxy-D-ribulose 5-phosphate <=> Indoleglycerol phosphate + CO2 + H2O (R03508, EC 4.1.1.48). Catalysed by indole-3-glycerol phosphate synthase: trpC (ADFLV_1035).
5. Indoleglycerol phosphate <=> L-Tryptophan. L-Serine + Indoleglycerol phosphate <=> L-Tryptophan + D-Glyceraldehyde 3-phosphate + H2O (R02722, EC 4.2.1.20). Catalysed by tryptophan synthase alpha chain: trpA (ADFLV_2345); tryptophan synthase beta chain: trpB1 (ADFLV_0844), trpB2 (ADFLV_1677).

Threonine biosynthesis, aspartate => homoserine => threonine (module M00018, complete in this genome)
1. L-Aspartate <=> 4-Phospho-L-aspartate. ATP + L-Aspartate <=> ADP + 4-Phospho-L-aspartate (R00480, EC 2.7.2.4). Catalysed by aspartate kinase: lysC (ADFLV_1567).
2. 4-Phospho-L-aspartate <=> L-Aspartate 4-semialdehyde. L-Aspartate 4-semialdehyde + Orthophosphate + NADP+ <=> 4-Phospho-L-aspartate + NADPH + H+ (R02291, EC 1.2.1.11). Catalysed by aspartate-semialdehyde dehydrogenase: asd (ADFLV_2366).
3. L-Aspartate 4-semialdehyde <=> L-Homoserine. L-Homoserine + NAD+ <=> L-Aspartate 4-semialdehyde + NADH + H+ (R01773, EC 1.1.1.3). Catalysed by homoserine dehydrogenase: hom (ADFLV_0158). Alternatively: L-Homoserine + NADP+ <=> L-Aspartate 4-semialdehyde + NADPH + H+ (R01775, EC 1.1.1.3). Catalysed by homoserine dehydrogenase: hom.
4. L-Homoserine <=> O-Phospho-L-homoserine. ATP + L-Homoserine <=> ADP + O-Phospho-L-homoserine (R01771, EC 2.7.1.39). Catalysed by homoserine kinase: thrB (ADFLV_2679).
5. O-Phospho-L-homoserine <=> L-Threonine. O-Phospho-L-homoserine + H2O <=> L-Threonine + Orthophosphate (R01466, EC 4.2.3.1). Catalysed by threonine synthase: thrC (ADFLV_2651).

Pantothenate biosynthesis, valine/L-aspartate => pantothenate (module M00119, complete in this genome)
1. L-Valine <=> 3-Methyl-2-oxobutanoic acid. Reaction R01214 (ilvE), as in step 5 of module M00019.
2. 3-Methyl-2-oxobutanoic acid <=> 2-Dehydropantoate. 5,10-Methylenetetrahydrofolate + 3-Methyl-2-oxobutanoic acid + H2O <=> Tetrahydrofolate + 2-Dehydropantoate (R01226, EC 2.1.2.11). Catalysed by 3-methyl-2-oxobutanoate hydroxymethyltransferase: panB (ADFLV_2348).
3. 2-Dehydropantoate <=> (R)-Pantoate. (R)-Pantoate + NADP+ <=> 2-Dehydropantoate + NADPH + H+ (R02472, EC 1.1.1.169). Catalysed by 2-dehydropantoate 2-reductase: panE (ADFLV_2724).
4. New starting compound: L-Aspartate <=> beta-Alanine. L-Aspartate <=> beta-Alanine + CO2 (R00489, EC 4.1.1.11). Catalysed by aspartate 1-decarboxylase: panD (ADFLV_0579).
5. (R)-Pantoate + beta-Alanine <=> Pantothenate. ATP + (R)-Pantoate + beta-Alanine <=> AMP + Diphosphate + Pantothenate (R02473, EC 6.3.2.1). Catalysed by pantoate--beta-alanine ligase: panC (ADFLV_0365).

Leucine biosynthesis, 2-oxoisovalerate => 2-oxoisocaproate (module M00432, complete in this genome)
1. 3-Methyl-2-oxobutanoic acid + Acetyl-CoA <=> alpha-Isopropylmalate. alpha-Isopropylmalate + CoA <=> Acetyl-CoA + 3-Methyl-2-oxobutanoic acid + H2O (R01213, EC 2.3.3.13). Catalysed by 2-isopropylmalate synthase: leuA (ADFLV_0608), leuAII (ADFLV_2099).
2. alpha-Isopropylmalate <=> (2R,3S)-3-Isopropylmalate. alpha-Isopropylmalate <=> 2-Isopropylmaleate + H2O (R03968, EC 4.2.1.33). Catalysed by 3-isopropylmalate/(R)-2-methylmalate dehydratase large subunit: leuC (ADFLV_0259); 3-isopropylmalate/(R)-2-methylmalate dehydratase small subunit: leuD (ADFLV_1871). Then: (2R,3S)-3-Isopropylmalate <=> 2-Isopropylmaleate + H2O (R04001, EC 4.2.1.33). Catalysed by 3-isopropylmalate/(R)-2-methylmalate dehydratase large subunit: leuC; 3-isopropylmalate/(R)-2-methylmalate dehydratase small subunit: leuD.
3. (2R,3S)-3-Isopropylmalate => 4-Methyl-2-oxopentanoate. (2R,3S)-3-Isopropylmalate + NAD+ <=> (2S)-2-Isopropyl-3-oxosuccinate + NADH + H+ (R04426, EC 1.1.1.85). Catalysed by 3-isopropylmalate dehydrogenase: leuB1 (ADFLV_1827), leuB2 (ADFLV_2574). Then: 4-Methyl-2-oxopentanoate + CO2 <=> (2S)-2-Isopropyl-3-oxosuccinate (R01652). Non-enzymatic.

dTDP-L-Rha biosynthesis, Glc-1P => dTDP-L-Rha (module M00793, complete in this genome)
1. D-Glucose 1-phosphate <=> dTDP-glucose. dTTP + D-Glucose 1-phosphate <=> Diphosphate + dTDP-glucose (R02328, EC 2.7.7.24). Catalysed by glucose-1-phosphate thymidylyltransferase: ADFLV_0816, ADFLV_2384.
2. dTDP-glucose <=> dTDP-4-oxo-6-deoxy-D-glucose. dTDP-glucose <=> dTDP-4-oxo-6-deoxy-D-glucose + H2O (R06513, EC 4.2.1.46). Catalysed by dTDP-glucose 4,6-dehydratase: ADFLV_0820, ADFLV_2379.
3. dTDP-4-oxo-6-deoxy-D-glucose <=> dTDP-4-dehydro-beta-L-rhamnose (R06514, EC 5.1.3.13). Catalysed by dTDP-4-dehydrorhamnose 3,5-epimerase: ADFLV_0817, ADFLV_0839, ADFLV_2383.
4. dTDP-4-dehydro-beta-L-rhamnose <=> dTDP-L-rhamnose. dTDP-L-rhamnose + NADP+ <=> dTDP-4-dehydro-beta-L-rhamnose + NADPH + H+ (R02777, EC 1.1.1.133). Catalysed by dTDP-4-dehydrorhamnose reductase: ADFLV_0818, ADFLV_2380.

Cysteine biosynthesis, serine => cysteine (module M00021, complete in this genome)
1. L-Serine <=> O-Acetyl-L-serine. L-Serine + Acetyl-CoA <=> O-Acetyl-L-serine + CoA (R00586, EC 2.3.1.30). Catalysed by serine O-acetyltransferase: cysE (ADFLV_1177).
2. O-Acetyl-L-serine + Hydrogen sulfide <=> L-Cysteine. O-Acetyl-L-serine + Hydrogen sulfide <=> L-Cysteine + Acetate (R00897, EC 2.5.1.47). Catalysed by cysteine synthase: cysK (ADFLV_2961).

Riboflavin biosynthesis, plants and bacteria, GTP => riboflavin/FMN/FAD (module M00125, partly present)
1. GTP <=> 2,5-Diamino-6-(5-phospho-D-ribosylamino)pyrimidin-4(3H)-one. GTP + 4 H2O <=> Formate + 2,5-Diamino-6-(5-phospho-D-ribosylamino)pyrimidin-4(3H)-one + 2 Orthophosphate (R00425, EC 3.5.4.25). Catalysed by GTP cyclohydrolase II: ribA1 (ADFLV_0212), ribA2 (ADFLV_1620); 3,4-dihydroxy 2-butanone 4-phosphate synthase / GTP cyclohydrolase II: ribAB (ADFLV_1591).
2. 2,5-Diamino-6-(5-phospho-D-ribosylamino)pyrimidin-4(3H)-one <=> 5-Amino-6-(5'-phosphoribosylamino)uracil. 2,5-Diamino-6-(5-phospho-D-ribosylamino)pyrimidin-4(3H)-one + H2O <=> 5-Amino-6-(5'-phosphoribosylamino)uracil + Ammonia (R03459, EC 3.5.4.26). Catalysed by diaminohydroxyphosphoribosylaminopyrimidine deaminase / 5-amino-6-(5-phosphoribosylamino)uracil reductase: ribD (ADFLV_2674).
3. 5-Amino-6-(5'-phosphoribosylamino)uracil <=> 5-Amino-6-(5'-phospho-D-ribitylamino)uracil. 5-Amino-6-(5'-phospho-D-ribitylamino)uracil + NADP+ <=> 5-Amino-6-(5'-phosphoribosylamino)uracil + NADPH + H+ (R03458, EC 1.1.1.193). Catalysed by diaminohydroxyphosphoribosylaminopyrimidine deaminase / 5-amino-6-(5-phosphoribosylamino)uracil reductase: ribD.
4. 5-Amino-6-(5'-phospho-D-ribitylamino)uracil <=> 5-Amino-6-(1-D-ribitylamino)uracil. Reaction R07280. No gene is listed for this step.
5. New starting compound: D-Ribulose 5-phosphate <=> L-3,4-Dihydroxybutan-2-one 4-phosphate. D-Ribulose 5-phosphate <=> L-3,4-Dihydroxybutan-2-one 4-phosphate + Formate (R07281, EC 4.1.99.12). Catalysed by 3,4-dihydroxy 2-butanone 4-phosphate synthase: ribB (ADFLV_1749); 3,4-dihydroxy 2-butanone 4-phosphate synthase / GTP cyclohydrolase II: ribAB.
6. 5-Amino-6-(1-D-ribitylamino)uracil + L-3,4-Dihydroxybutan-2-one 4-phosphate <=> 6,7-Dimethyl-8-(D-ribityl)lumazine. 5-Amino-6-(1-D-ribitylamino)uracil + L-3,4-Dihydroxybutan-2-one 4-phosphate <=> 6,7-Dimethyl-8-(D-ribityl)lumazine + 2 H2O + Orthophosphate (R04457, EC 2.5.1.78). Catalysed by 6,7-dimethyl-8-ribityllumazine synthase: ribH (ADFLV_2419).
7. 6,7-Dimethyl-8-(D-ribityl)lumazine <=> Riboflavin. 2 6,7-Dimethyl-8-(D-ribityl)lumazine <=> Riboflavin + 5-Amino-6-(1-D-ribitylamino)uracil (R00066, EC 2.5.1.9). Catalysed by riboflavin synthase: ribE (ADFLV_2882).
8. Riboflavin <=> FMN. ATP + Riboflavin <=> ADP + FMN (R00549, EC 2.7.1.26). Catalysed by riboflavin kinase / FMN adenylyltransferase: ribF (ADFLV_2449).
9. FMN <=> FAD. ATP + FMN <=> Diphosphate + FAD (R00161, EC 2.7.7.2). Catalysed by riboflavin kinase / FMN adenylyltransferase: ribF.

C5 isoprenoid biosynthesis, non-mevalonate pathway (module M00096, partly present)
1. D-Glyceraldehyde 3-phosphate + Pyruvate <=> 1-Deoxy-D-xylulose 5-phosphate. Pyruvate + D-Glyceraldehyde 3-phosphate <=> 1-Deoxy-D-xylulose 5-phosphate + CO2 (R05636, EC 2.2.1.7). Catalysed by 1-deoxy-D-xylulose-5-phosphate synthase: dxs (ADFLV_2727).
2. 1-Deoxy-D-xylulose 5-phosphate <=> 2-C-Methyl-D-erythritol 4-phosphate. 2-C-Methyl-D-erythritol 4-phosphate + NADP+ <=> 1-Deoxy-D-xylulose 5-phosphate + NADPH + H+ (R05688, EC 1.1.1.267). Catalysed by 1-deoxy-D-xylulose-5-phosphate reductoisomerase: dxr (ADFLV_0272).
3. 2-C-Methyl-D-erythritol 4-phosphate <=> 4-(Cytidine 5'-diphospho)-2-C-methyl-D-erythritol. 2-C-Methyl-D-erythritol 4-phosphate + CTP <=> 4-(Cytidine 5'-diphospho)-2-C-methyl-D-erythritol + Diphosphate (R05633, EC 2.7.7.60). Catalysed by 2-C-methyl-D-erythritol 4-phosphate cytidylyltransferase / 2-C-methyl-D-erythritol 2,4-cyclodiphosphate synthase: ispDF (ADFLV_0201).
4. 4-(Cytidine 5'-diphospho)-2-C-methyl-D-erythritol <=> 2-Phospho-4-(cytidine 5'-diphospho)-2-C-methyl-D-erythritol. 4-(Cytidine 5'-diphospho)-2-C-methyl-D-erythritol + ATP <=> 2-Phospho-4-(cytidine 5'-diphospho)-2-C-methyl-D-erythritol + ADP (R05634, EC 2.7.1.148). Catalysed by 4-diphosphocytidyl-2-C-methyl-D-erythritol kinase: ispE (ADFLV_2705).
5. 2-Phospho-4-(cytidine 5'-diphospho)-2-C-methyl-D-erythritol <=> 2-C-Methyl-D-erythritol 2,4-cyclodiphosphate. 2-Phospho-4-(cytidine 5'-diphospho)-2-C-methyl-D-erythritol <=> 2-C-Methyl-D-erythritol 2,4-cyclodiphosphate + CMP (R05637, EC 4.6.1.12). Catalysed by 2-C-methyl-D-erythritol 4-phosphate cytidylyltransferase / 2-C-methyl-D-erythritol 2,4-cyclodiphosphate synthase: ispDF.
6. 2-C-Methyl-D-erythritol 2,4-cyclodiphosphate <=> 1-Hydroxy-2-methyl-2-butenyl 4-diphosphate. 2-C-Methyl-D-erythritol 2,4-cyclodiphosphate + 2 Reduced ferredoxin <=> 1-Hydroxy-2-methyl-2-butenyl 4-diphosphate + H2O + 2 Oxidized ferredoxin (R08689, EC 1.17.7.1). Catalysed by (E)-4-hydroxy-3-methylbut-2-enyl-diphosphate synthase: ispG (ADFLV_0810). Alternatively: 1-Hydroxy-2-methyl-2-butenyl 4-diphosphate + H2O + Oxidized flavodoxin <=> 2-C-Methyl-D-erythritol 2,4-cyclodiphosphate + Reduced flavodoxin (R10859, EC 1.17.7.3). Catalysed by (E)-4-hydroxy-3-methylbut-2-enyl-diphosphate synthase: ispG.
7. 1-Hydroxy-2-methyl-2-butenyl 4-diphosphate <=> Isopentenyl diphosphate. 1-Hydroxy-2-methyl-2-butenyl 4-diphosphate + 2 Reduced ferredoxin + 2 H+ <=> Isopentenyl diphosphate + 2 Oxidized ferredoxin + H2O (R05884, EC 1.17.7.4). Catalysed by 4-hydroxy-3-methylbut-2-en-1-yl diphosphate reductase: ispH (ADFLV_2670).
8. Isopentenyl diphosphate <=> Dimethylallyl diphosphate. Reaction R01123. No gene is listed for this step.

Lysine biosynthesis, DAP aminotransferase pathway, aspartate => lysine (module M00527, partly present)
1. L-Aspartate <=> 4-Phospho-L-aspartate. Reaction R00480 (lysC), as in step 1 of module M00018.
2. 4-Phospho-L-aspartate <=> L-Aspartate 4-semialdehyde. Reaction R02291 (asd), as in step 2 of module M00018.
3. L-Aspartate 4-semialdehyde <=> (2S,4S)-4-Hydroxy-2,3,4,5-tetrahydrodipicolinate. L-Aspartate 4-semialdehyde + Pyruvate <=> (2S,4S)-4-Hydroxy-2,3,4,5-tetrahydrodipicolinate + H2O (R10147, EC 4.3.3.7). Catalysed by 4-hydroxy-tetrahydrodipicolinate synthase: dapA (ADFLV_1044).
4. (2S,4S)-4-Hydroxy-2,3,4,5-tetrahydrodipicolinate <=> 2,3,4,5-Tetrahydrodipicolinate. 2,3,4,5-Tetrahydrodipicolinate + NAD+ + H2O <=> (2S,4S)-4-Hydroxy-2,3,4,5-tetrahydrodipicolinate + NADH + H+ (R04198, EC 1.17.1.8). Catalysed by 4-hydroxy-tetrahydrodipicolinate reductase: dapB (ADFLV_2711). Alternatively: 2,3,4,5-Tetrahydrodipicolinate + NADP+ + H2O <=> (2S,4S)-4-Hydroxy-2,3,4,5-tetrahydrodipicolinate + NADPH + H+ (R04199, EC 1.17.1.8). Catalysed by 4-hydroxy-tetrahydrodipicolinate reductase: dapB.
5. 2,3,4,5-Tetrahydrodipicolinate <=> LL-2,6-Diaminoheptanedioate. Reaction R07613. No gene is listed for this step.
6. LL-2,6-Diaminoheptanedioate <=> meso-2,6-Diaminoheptanedioate (R02735, EC 5.1.1.7). Catalysed by diaminopimelate epimerase: dapF (ADFLV_0184).
7. meso-2,6-Diaminoheptanedioate <=> L-Lysine. meso-2,6-Diaminoheptanedioate <=> L-Lysine + CO2 (R00451, EC 4.1.1.20). Catalysed by diaminopimelate decarboxylase: lysA (ADFLV_2730).

Glyoxylate cycle (module M00012, partly present)
1. Acetyl-CoA + Oxaloacetate <=> Citrate. Citrate + CoA <=> Acetyl-CoA + H2O + Oxaloacetate (R00351, EC 2.3.3.1, 2.3.3.5). Catalysed by citrate synthase: gltA (ADFLV_0467); 2-methylcitrate synthase: prpC (ADFLV_0436).
2. Citrate <=> cis-Aconitate. Citrate <=> cis-Aconitate + H2O (R01325, EC 4.2.1.3). Catalysed by aconitate hydratase 2 / 2-methylisocitrate dehydratase: acnB (ADFLV_1954).
3. cis-Aconitate <=> Isocitrate. Isocitrate <=> cis-Aconitate + H2O (R01900, EC 4.2.1.3). Catalysed by aconitate hydratase 2 / 2-methylisocitrate dehydratase: acnB.
4. Isocitrate <=> Glyoxylate. Reaction R00479. No gene is listed for this step.
5. Acetyl-CoA + Glyoxylate <=> (S)-Malate. (S)-Malate + CoA <=> Acetyl-CoA + H2O + Glyoxylate (R00472, EC 2.3.3.9). Catalysed by malate synthase: glcB (ADFLV_0979).
6. (S)-Malate <=> Oxaloacetate. (S)-Malate + NAD+ <=> Oxaloacetate + NADH + H+ (R00342, EC 1.1.1.37). Catalysed by malate dehydrogenase: mdh1 (ADFLV_1387), mdh2 (ADFLV_2558).

Ornithine-ammonia cycle (module M00978, partly present)
1. Ammonia <=> L-Glutamine. ATP + L-Glutamate + Ammonia <=> ADP + Orthophosphate + L-Glutamine (R00253, EC 6.3.1.2). Catalysed by glutamine synthetase: glnA (ADFLV_2597).
2. L-Glutamine <=> Carbamoyl phosphate. 2 ATP + L-Glutamine + HCO3- + H2O <=> 2 ADP + Orthophosphate + L-Glutamate + Carbamoyl phosphate (R00575, EC 6.3.5.5). Catalysed by carbamoyl-phosphate synthase large subunit: ADFLV_0822, carB (ADFLV_1233); carbamoyl-phosphate synthase small subunit: carA (ADFLV_0198).
3. Carbamoyl phosphate <=> L-Citrulline. Carbamoyl phosphate + L-Ornithine <=> Orthophosphate + L-Citrulline (R01398, EC 2.1.3.3). Catalysed by ornithine carbamoyltransferase: argF (ADFLV_1627).
4. L-Citrulline <=> N-(L-Arginino)succinate. ATP + L-Citrulline + L-Aspartate <=> AMP + Diphosphate + N-(L-Arginino)succinate (R01954, EC 6.3.4.5). Catalysed by argininosuccinate synthase: argG (ADFLV_1661).
5. N-(L-Arginino)succinate <=> L-Arginine. N-(L-Arginino)succinate <=> Fumarate + L-Arginine (R01086, EC 4.3.2.1). Catalysed by argininosuccinate lyase: argH (ADFLV_0774).
6. L-Arginine <=> CO2 + Ammonia. Reaction R13308. No gene is listed for this step.

C10-C20 isoprenoid biosynthesis, bacteria (module M00364, partly present)
1. Dimethylallyl diphosphate + Isopentenyl diphosphate <=> Geranyl diphosphate. Dimethylallyl diphosphate + Isopentenyl diphosphate <=> Diphosphate + Geranyl diphosphate (R01658, EC 2.5.1.1). Catalysed by geranylgeranyl diphosphate synthase, type II: ispA (ADFLV_0581).
2. Geranyl diphosphate + Isopentenyl diphosphate <=> trans,trans-Farnesyl diphosphate. Geranyl diphosphate + Isopentenyl diphosphate <=> Diphosphate + trans,trans-Farnesyl diphosphate (R02003, EC 2.5.1.10). Catalysed by geranylgeranyl diphosphate synthase, type II: ispA.
3. trans,trans-Farnesyl diphosphate + Isopentenyl diphosphate <=> Geranylgeranyl diphosphate. trans,trans-Farnesyl diphosphate + Isopentenyl diphosphate <=> Diphosphate + Geranylgeranyl diphosphate (R02061, EC 2.5.1.29). Catalysed by geranylgeranyl diphosphate synthase, type II: ispA.

Further reactions
* 7,9,12-Octaketide intermediate 3 <=> Octaketide bicyclic intermediate. 7,9,12-Octaketide intermediate 3 <=> Octaketide bicyclic intermediate + H2O (R09305, EC 4.-.-.-). Catalysed by cyclase: ADFLV_0714.
* 3-Oxo-OPC8-CoA <=> OPC6-CoA. OPC6-CoA + Acetyl-CoA <=> CoA + 3-Oxo-OPC8-CoA (R07891, EC 2.3.1.16). Catalysed by acetyl-CoA acyltransferase: fadI (ADFLV_1959).
* 3-Oxo-OPC6-CoA <=> OPC4-CoA. OPC4-CoA + Acetyl-CoA <=> CoA + 3-Oxo-OPC6-CoA (R07895, EC 2.3.1.16). Catalysed by acetyl-CoA acyltransferase: fadI.
* 3-Oxo-OPC4-CoA <=> (+)-7-Isojasmonic acid CoA. (+)-7-Isojasmonic acid CoA + Acetyl-CoA <=> CoA + 3-Oxo-OPC4-CoA (R07899, EC 2.3.1.16). Catalysed by acetyl-CoA acyltransferase: fadI.
* Acetyl-CoA <=> Acetoacetyl-CoA. 2 Acetyl-CoA <=> CoA + Acetoacetyl-CoA (R00238, EC 2.3.1.16, 2.3.1.9). Catalysed by acetyl-CoA C-acetyltransferase: fadI.
* trans-Anhydromevalonate 5-phosphate <=> Isopentenyl phosphate. trans-Anhydromevalonate 5-phosphate <=> Isopentenyl phosphate + CO2 (R12895, EC 4.1.1.126). Catalysed by flavin prenyltransferase: ubiX (ADFLV_1182).
* 2-Phosphoglycolate <=> Glycolate. 2-Phosphoglycolate + H2O <=> Glycolate + Orthophosphate (R01334, EC 3.1.3.18). Catalysed by phosphoglycolate phosphatase: ADFLV_0241, ADFLV_1505, gph (ADFLV_2929).
* Glycolate + Oxygen <=> Glyoxylate + Hydrogen peroxide (R00475, EC 1.1.3.15). Catalysed by glycolate dehydrogenase FAD-linked subunit: ADFLV_2453; glycolate dehydrogenase iron-sulfur subunit: ADFLV_1648.
* Glyoxylate + L-Glutamate <=> 2-Oxoglutarate + Glycine. Glycine + 2-Oxoglutarate <=> Glyoxylate + L-Glutamate (R00372, EC 2.6.1.-). Catalysed by 2-aminoadipate transaminase: ADFLV_2638.
* Glycine <=> L-Serine. 5,10-Methylenetetrahydrofolate + Glycine + H2O <=> Tetrahydrofolate + L-Serine (R00945, EC 2.1.2.1). Catalysed by glycine hydroxymethyltransferase: glyA1 (ADFLV_0806), glyA2 (ADFLV_1995), glyA3 (ADFLV_2014).
* Glycine <=> Ammonia. Glycine + Tetrahydrofolate + NAD+ <=> 5,10-Methylenetetrahydrofolate + Ammonia + CO2 + NADH + H+ (R01221, EC 1.4.1.27). Catalysed by dihydrolipoyl dehydrogenase: lpdA (ADFLV_1737).
* Demethylmenaquinol <=> Menaquinol. Demethylmenaquinol + S-Adenosyl-L-methionine <=> Menaquinol + S-Adenosyl-L-homocysteine (R09736, EC 2.1.1.163). Catalysed by demethylmenaquinone methyltransferase / 2-methoxy-6-polyprenyl-1,4-benzoquinol methylase: ubiE (ADFLV_0573).
* 4-Hydroxybenzoate + all-trans-Polyprenyl diphosphate <=> 4-Hydroxy-3-polyprenylbenzoate. all-trans-Polyprenyl diphosphate + 4-Hydroxybenzoate <=> 4-Hydroxy-3-polyprenylbenzoate + Diphosphate (R05000, EC 2.5.1.39). Catalysed by 4-hydroxybenzoate polyprenyltransferase: ubiA (ADFLV_0166).
* 4-Hydroxy-3-polyprenylbenzoate <=> 2-Polyprenylphenol. 2-Polyprenylphenol + CO2 <=> 4-Hydroxy-3-polyprenylbenzoate (R04985, EC 4.1.1.98). Catalysed by 4-hydroxy-3-polyprenylbenzoate decarboxylase: menA (ADFLV_0474); flavin prenyltransferase: ubiX.
* 2-Methoxy-6-all-trans-polyprenyl-1,4-benzoquinol <=> 5-Methoxy-2-methyl-3-(all-trans-polyprenyl)benzene-1,4-diol. S-Adenosyl-L-methionine + 2-Methoxy-6-all-trans-polyprenyl-1,4-benzoquinol <=> S-Adenosyl-L-homocysteine + 5-Methoxy-2-methyl-3-(all-trans-polyprenyl)benzene-1,4-diol (R09737, EC 2.1.1.201). Catalysed by demethylmenaquinone methyltransferase / 2-methoxy-6-polyprenyl-1,4-benzoquinol methylase: ubiE.
* D-Mannose 6-phosphate <=> D-Mannose 1-phosphate (R01818, EC 5.4.2.8). Catalysed by phosphomannomutase / phosphoglucomutase: ADFLV_1003, ADFLV_2332.
* Uroporphyrinogen III <=> Precorrin 2. 2 S-Adenosyl-L-methionine + Uroporphyrinogen III <=> 2 S-Adenosyl-L-homocysteine + Precorrin 2 (R03194, EC 2.1.1.107). Catalysed by uroporphyrin-III C-methyltransferase: cysG1 (ADFLV_0502), cysG2 (ADFLV_1399).
* Anthraniloyl-CoA <=> 2-Methylquinolin-4-ol. Anthraniloyl-CoA + 2 Malonyl-CoA <=> 2-Methylquinolin-4-ol + 3 CO2 + 3 CoA (R12049, EC 2.3.1.-). Catalysed by acyl carrier protein: acpP1 (ADFLV_2663), ADFLV_2826.
* Indoleglycerol phosphate <=> Indole. Indoleglycerol phosphate <=> Indole + D-Glyceraldehyde 3-phosphate (R02340, EC 4.2.1.20). Catalysed by tryptophan synthase alpha chain: trpA; tryptophan synthase beta chain: trpB1, trpB2.
* L-Methionine <=> S-Adenosyl-L-methionine. Orthophosphate + Diphosphate + S-Adenosyl-L-methionine <=> ATP + L-Methionine + H2O (R00177, EC 2.5.1.6). Catalysed by S-adenosylmethionine synthetase: metK (ADFLV_0598).
* Chorismate <=> Prephenate (R01715, EC 5.4.99.5). Catalysed by chorismate mutase / prephenate dehydratase: ADFLV_2545, pheA (ADFLV_2729).
* Prephenate <=> Phenylpyruvate. Prephenate <=> Phenylpyruvate + H2O + CO2 (R01373, EC 4.2.1.51). Catalysed by chorismate mutase / prephenate dehydratase: ADFLV_2545, pheA.
* Phenylpyruvate <=> L-Phenylalanine. L-Phenylalanine + 2-Oxoglutarate <=> Phenylpyruvate + L-Glutamate (R00694, EC 2.6.1.1, 2.6.1.9). Catalysed by aspartate aminotransferase: aspB (ADFLV_1089); histidinol-phosphate aminotransferase: hisC.
* L-Arogenate <=> L-Phenylalanine. L-Arogenate <=> L-Phenylalanine + H2O + CO2 (R00691, EC 4.2.1.51). Catalysed by chorismate mutase / prephenate dehydratase: ADFLV_2545, pheA.
* trans,trans-Farnesyl diphosphate <=> di-trans,poly-cis-Undecaprenyl diphosphate. trans,trans-Farnesyl diphosphate + 8 Isopentenyl diphosphate <=> di-trans,poly-cis-Undecaprenyl diphosphate + 8 Diphosphate (R06447, EC 2.5.1.31). Catalysed by undecaprenyl diphosphate synthase: ispU (ADFLV_2807).
* trans,trans-Farnesyl diphosphate <=> all-trans-Octaprenyl diphosphate. trans,trans-Farnesyl diphosphate + 5 Isopentenyl diphosphate <=> all-trans-Octaprenyl diphosphate + 5 Diphosphate (R09248, EC 2.5.1.90). Catalysed by octaprenyl-diphosphate synthase: ispB (ADFLV_0527).
